One subsystem of AGORA2 Ruminococcus bicirculans ERR2230101, a genome-scale metabolic model of Ruminococcus bicirculans ERR2230101, version 2.01: 120 reactions and 103 genes.

reaction | equation | compartment | EC | gene rule | PMID
Demand for ATP, Cytosolic | ATP + H2O -> ADP + H+ + phosphate | cytosol | - | - | -
DNA replication | -> DNA replication | cytosol | - | ERR2230101.contigs.RAST.CDS.1393 and unknown gene and ERR2230101.contigs.RAST.CDS.1394 and (ERR2230101.contigs.RAST.CDS.1430 or ERR2230101.contigs.RAST.CDS.2595 or ERR2230101.contigs.RAST.CDS.2387) and ERR2230101.contigs.RAST.CDS.2499 and unknown gene and ERR2230101.contigs.RAST.CDS.892 and ERR2230101.contigs.RAST.CDS.278 and unknown genes and ERR2230101.contigs.RAST.CDS.1271 and ERR2230101.contigs.RAST.CDS.2416 and ERR2230101.contigs.RAST.CDS.859 and ERR2230101.contigs.RAST.CDS.267 and ERR2230101.contigs.RAST.CDS.2418 and ERR2230101.contigs.RAST.CDS.2051 and ERR2230101.contigs.RAST.CDS.1592 and ERR2230101.contigs.RAST.CDS.2422 and ERR2230101.contigs.RAST.CDS.2424 and ERR2230101.contigs.RAST.CDS.2053 and ERR2230101.contigs.RAST.CDS.905 and unknown gene and ERR2230101.contigs.RAST.CDS.1266 | -
Protein biosynthesis | -> Protein biosynthesis | cytosol | - | ERR2230101.contigs.RAST.CDS.2294 and ERR2230101.contigs.RAST.CDS.1262 and ERR2230101.contigs.RAST.CDS.2046 and ERR2230101.contigs.RAST.CDS.2291 and ERR2230101.contigs.RAST.CDS.2279 and ERR2230101.contigs.RAST.CDS.2300 and ERR2230101.contigs.RAST.CDS.2414 and ERR2230101.contigs.RAST.CDS.887 and ERR2230101.contigs.RAST.CDS.1370 and ERR2230101.contigs.RAST.CDS.2308 and ERR2230101.contigs.RAST.CDS.1861 and ERR2230101.contigs.RAST.CDS.779 and ERR2230101.contigs.RAST.CDS.2013 and unknown gene and ERR2230101.contigs.RAST.CDS.2293 and ERR2230101.contigs.RAST.CDS.2425 and ERR2230101.contigs.RAST.CDS.2307 and ERR2230101.contigs.RAST.CDS.2298 and ERR2230101.contigs.RAST.CDS.1279 and ERR2230101.contigs.RAST.CDS.1618 and ERR2230101.contigs.RAST.CDS.2235 and unknown gene and ERR2230101.contigs.RAST.CDS.2234 and ERR2230101.contigs.RAST.CDS.258 and ERR2230101.contigs.RAST.CDS.2288 and ERR2230101.contigs.RAST.CDS.2280 and (ERR2230101.contigs.RAST.CDS.2117 or ERR2230101.contigs.RAST.CDS.908) and ERR2230101.contigs.RAST.CDS.2514 and unknown gene and ERR2230101.contigs.RAST.CDS.2139 and ERR2230101.contigs.RAST.CDS.2289 and ERR2230101.contigs.RAST.CDS.2296 and ERR2230101.contigs.RAST.CDS.1263 and ERR2230101.contigs.RAST.CDS.2330 and ERR2230101.contigs.RAST.CDS.2314 and ERR2230101.contigs.RAST.CDS.1424 and ERR2230101.contigs.RAST.CDS.279 and ERR2230101.contigs.RAST.CDS.2282 and ERR2230101.contigs.RAST.CDS.2660 and ERR2230101.contigs.RAST.CDS.2086 and ERR2230101.contigs.RAST.CDS.2299 and ERR2230101.contigs.RAST.CDS.2607 and ERR2230101.contigs.RAST.CDS.2301 and ERR2230101.contigs.RAST.CDS.2496 and ERR2230101.contigs.RAST.CDS.2281 and ERR2230101.contigs.RAST.CDS.885 and ERR2230101.contigs.RAST.CDS.2334 and ERR2230101.contigs.RAST.CDS.749 and ERR2230101.contigs.RAST.CDS.2292 and ERR2230101.contigs.RAST.CDS.2304 and ERR2230101.contigs.RAST.CDS.1580 and ERR2230101.contigs.RAST.CDS.2277 and ERR2230101.contigs.RAST.CDS.1299 and ERR2230101.contigs.RAST.CDS.2045 and ERR2230101.contigs.RAST.CDS.2302 and ERR2230101.contigs.RAST.CDS.1162 and (ERR2230101.contigs.RAST.CDS.2118 or ERR2230101.contigs.RAST.CDS.907) and ERR2230101.contigs.RAST.CDS.2295 and ERR2230101.contigs.RAST.CDS.1280 and ERR2230101.contigs.RAST.CDS.1860 and ERR2230101.contigs.RAST.CDS.2297 and unknown gene and ERR2230101.contigs.RAST.CDS.751 and ERR2230101.contigs.RAST.CDS.1396 and ERR2230101.contigs.RAST.CDS.2290 and ERR2230101.contigs.RAST.CDS.277 and ERR2230101.contigs.RAST.CDS.1068 and unknown gene and ERR2230101.contigs.RAST.CDS.1950 and ERR2230101.contigs.RAST.CDS.259 and ERR2230101.contigs.RAST.CDS.1871 and ERR2230101.contigs.RAST.CDS.2303 and ERR2230101.contigs.RAST.CDS.857 and ERR2230101.contigs.RAST.CDS.2305 and ERR2230101.contigs.RAST.CDS.2015 and ERR2230101.contigs.RAST.CDS.2318 and ERR2230101.contigs.RAST.CDS.2306 | -
RNA transcription | -> RNA transcription | cytosol | - | ERR2230101.contigs.RAST.CDS.364 and ERR2230101.contigs.RAST.CDS.1269 and unknown gene and ERR2230101.contigs.RAST.CDS.2278 and ERR2230101.contigs.RAST.CDS.255 and unknown gene and ERR2230101.contigs.RAST.CDS.2500 and ERR2230101.contigs.RAST.CDS.254 and unknown genes and ERR2230101.contigs.RAST.CDS.1077 and ERR2230101.contigs.RAST.CDS.2413 and ERR2230101.contigs.RAST.CDS.1701 | -
Boundary reactions, cytosol, leaves the system: 4-Hydroxy-benzyl alcohol; 5-deoxyribose.
Boundary reactions, extracellular space, both ways: meso-2,6-Diaminoheptanedioate; 4-Aminobenzoate; Acetate; Acetaldehyde; N-acetyl-D-glucosamine; Adenosylcobalamin; L-alanine; L-alanyl-L-aspartate; L-alanyl-L-glutamine; L-alanyl-L-glutamate; L-alanylglycine; L-alanyl-L-histidine; L-alanyl-L-leucine; L-alanyl-L-threonine; L-arabinose; Arabinotriose; Arbutin; L-asparagine; beta-glucans; Biotin; calcium(2+); Cadmium; L-cysteinylglycine; cholesterol; Citrate; Chloride; Carbon dioxide; Co2+; chromate; Cu2+; L-cysteine; Ethanol; Fe2+; Fe3+; Folate; Formate; D-Fructose; L-fucose; Fumarate; D-Galactose; galactitol; D-Glucosamine; D-glucose; L-glutamate; Glycine; Glycyl-L-asparagine; Glycyl-L-aspartate; Glycerol; Gly-Cys; Glycyl-L-glutamine; Glycyl-L-glutamate; Glycylleucine; Glycyl-L-methionine; Glycylphenylalanine; Glycylproline; Glycyl-L-tyrosine; proton; Water; Hydrogen sulfide; Hg2+; Hypoxanthine; L-isoleucine; potassium; D-lactate; L-lactate; Lactose; L-leucine; Maltose; D-Mannose; Alpha-mannan, yeast, has a MW of about 25000 (PMID: 5461381), equals ~ 140 mannose units. ID according to iMM904; L-methionine; L-methionyl-L-alanine; magnesium; Mn2+; D-Mannitol; Menaquinone 7; Menaquinone 8; Sodium; Nicotinamide; Ammonium; Nitrate; O2; octadecanoate (n-C18:0); Ornithine; Orotate; Lead; Protoheme; hydrogenphosphate; (R)-Pantothenate; L-proline; Putrescine; Pyridoxal; Pyridoxal 5-phosphate; Pyruvate; Ubiquinone-8; Riboflavin; Salicin; D-glucitol; sulfate; Spermidine; Succinate; Sucrose; Thiamin; Thymidine; Trehalose; L-tryptophan; thiosulfate(2-); uracil; L-valine; aldehydo-D-xylose; Xyloglucan; Zinc.
Boundary reactions, cytosol, both ways: Produced biomass; Peptidoglycan polymer (n-1 subunits).

Subsystem: Exchange/demand reaction